A KEGG organism pathway
Organism: Rhodoferax sp. AJA081-3 (Prokaryotes > Bacteria > Betaproteobacteria > Rhodoferax)
Derived from the reference map by orthology, which does not show that the pathway is active here.

## Interactions and regulation (reference wiring, genes placed by orthology)
Key: -> activation, -| inhibition, => induced expression, =| repressed expression, --- binding, -+- dissociation, ..> indirect effect, -/- lost interaction, ... state change.
HZ993_04685 [iscS] -> HZ993_07810 [TST]
HZ993_04685 [iscS] -> HZ993_22825 [tusA]
moaD --- HZ993_21325 [moeB]
moaD -> HZ993_03020 [MOCS2B]
HZ993_04685 [iscS] -> HZ993_21325 [moeB]

## Genes
HZ993_04685: IscS subfamily cysteine desulfurase [K04487; EC 2.8.1.7]
HZ993_07810: sulfurtransferase [K01011; EC 2.8.1.1, 2.8.1.2]
HZ993_22825: sulfurtransferase TusA family protein [K04085; EC 2.8.1.-]
mnmA (HZ993_16520): tRNA 2-thiouridine(34) synthase MnmA [K00566; EC 2.8.1.13]
HZ993_03020: molybdenum cofactor biosynthesis protein MoaE [K03635; EC 2.8.1.12]
moaA (HZ993_01475): GTP 3',8-cyclase MoaA [K03639; EC 4.1.99.22]
moaD (HZ993_03045): molybdopterin converting factor subunit 1 [K03636]
HZ993_21325: HesA/MoeB/ThiF family protein [K21029; EC 2.7.7.80]
moaC (HZ993_15730): cyclic pyranopterin monophosphate synthase MoaC [K03637; EC 4.6.1.17]
mog (HZ993_23945): molybdopterin adenylyltransferase [K03831; EC 2.7.7.75]

Name of this pathway: Sulfur relay system - Rhodoferax sp. AJA081-3
KEGG pathway rhoa04122
Class: Genetic Information Processing > Folding, sorting and degradation
